One subsystem of 426430.24 (emmamglass/PATHGENN), a genome-scale metabolic model of Staphylococcus aureus subsp. aureus str. Newman: 15 reactions and 15 genes.
The model file names no subsystems; reactions are grouped by the subsystem or pathway that their identifiers have in BiGG, VMH, KEGG or MetaCyc, so a group may be only a fragment of its pathway.
Gene identifiers with a prefix, such as sau:SA1860, appear to be sequence matches in KEGG and can belong to other species.

reaction | equation | compartment | EC | gene rule | PMID
Acetolactate Synthase | 2 Pyruvate + H+ -> ALCTT + CO2 | cytosol | 2.2.1.6 | sau:SA1860 or sac:SACOL2043 or sau:SA2008 | -
2,3-Dihydroxy-3-Methylbutanoate:Nadp+ Oxidoreductase (Isomerizing) | NADPH + H+ + ALCTT <-> 2,3-Dihydroxy-isovalerate + NADP | cytosol | 1.1.1.86 | sac:SACOL2045 | -
2,3-Dihydroxy-3-methylbutanoate hydro-lyase | 2,3-Dihydroxy-isovalerate -> H2O + 3-Methyl-2-oxobutanoate | cytosol | 4.2.1.9 | sac:SACOL2042 | -
3-CH3-2-OXOBUTANOATE-OH-CH3-XFER-RXN | H2O + 3-Methyl-2-oxobutanoate + 5-10-Methylenetetrahydrofolate <-> Tetrahydrofolate + 2-Dehydropantoate | cytosol | 2.1.2.11 | sae:NWMN_2496 | -
(R)-Pantoate:NADP+ 2-oxidoreductase | Pantoate + NADP <-> 2-Dehydropantoate + NADPH + H+ | cytosol | 1.1.1.169 | sam:MW2367 or sac:SACOL2616 | -
CoA:apo-[acyl-carrier-protein] pantetheinephosphotransferase | apo-ACP + CoA <-> Adenosine 3-5-bisphosphate + ACP | cytosol | 2.7.8.-, 2.7.8.7 | scar:DWB96_00655 or sac:SACOL2061 | -
ATP:pantothenate 4'-phosphotransferase | Pantetheine + ATP <-> Phosphopantetheine + ADP + H+ | cytosol | 2.7.1.33, 2.7.1.34 | sam:MW2054 | -
Pantetheine-Phosphate Adenylyltransferase | ATP + Phosphopantetheine -> PPi + Dephospho-CoA | cytosol | 2.7.7.3 | sau:SA0973 | -
Dephospho-Coa Kinase | Dephospho-CoA + ATP -> ADP + CoA + H+ | cytosol | 2.7.1.24 | sau:SA1511 | -
ATP:pantothenate 4'-phosphotransferase | N-Pantothenoylcysteine + ATP <-> ADP + H+ + (R)-4'-Phosphopantothenoyl-L-cysteine | cytosol | 2.7.1.33 | sam:MW2054 | -
N-[(R)-4'-Phosphopantothenoyl]-L-cysteine carboxy-lyase | (R)-4'-Phosphopantothenoyl-L-cysteine + H+ -> Phosphopantetheine + CO2 | cytosol | 4.1.1.36 | sau:SA1054 or suv:SAVC_08335 | -
ATP:pantothenate 4-phosphotransferase | H2O [cytosol] + ATP [cytosol] + PAN [extracellular] -> ADP [cytosol] + Phosphate [cytosol] + H+ [cytosol] + PAN [cytosol] | several | - | - | -
ATP:pantothenate 4'-phosphotransferase | ATP + PAN <-> ADP + H+ + 4-phosphopantothenate | cytosol | 2.7.1.33 | sam:MW2054 | -
(R)-4'-Phosphopantothenate:L-Cysteine Ligase | 4-phosphopantothenate + CTP + L-Cysteine -> CMP + PPi + 2 H+ + (R)-4'-Phosphopantothenoyl-L-cysteine | cytosol | 6.3.2.5 | sau:SA1054 | -
Pantothenate amidohydrolase | H2O + PAN -> beta-Alanine + Pantoate | cytosol | 3.5.1.22 | - | -

Genes: sau:SA1860, sac:SACOL2043, sau:SA2008, sau:SA1054, suv:SAVC_08335, sam:MW2367, sac:SACOL2616, sae:NWMN_2496, scar:DWB96_00655, sac:SACOL2061, sau:SA1511, sac:SACOL2045, sac:SACOL2042, sau:SA0973, sam:MW2054

Subsystem: Pantothenate and CoA biosynthesis